NAD salvage pathway V (PNC V cycle) in an organism or community that the file does not name
Subsystem of output_orthofinder_from_HS (PaulineGHG/aucomana), a genome-scale metabolic model of an organism or community that the file does not name. It holds 3 reactions and 3 genes.

- nicotinamide + H2O → ammonium + nicotinate in the cytosol. pyrazinamidase/nicotinamidase, encoded by LF82_1676.
- nicotinate + ATP + 5-phospho-α-D-ribose 1-diphosphate + H2O → β-nicotinate D-ribonucleotide + diphosphate + ADP + phosphate in the cytosol. nicotinate phosphoribosyltransferase, encoded by LF82_1677.
- ATP + H+ + β-nicotinate D-ribonucleotide → nicotinate adenine dinucleotide + diphosphate in the cytosol. nicotinate (nicotinamide) nucleotide adenylyltransferase, encoded by LF82_1435.

Genes: LF82_1435, LF82_1676, LF82_1677